agita_genomic (mishakula-group/Dechloromonas_agitata_GSM): mycolate biosynthesis
Organism: an organism or community that the file does not name
61 reactions and 15 genes.

- ATP-c0 + H2CO3-c0 + Propionyl-CoA-c0 → Phosphate-c0 + H+-c0 + ADP-c0 + D-methylmalonyl-CoA-c0 in the cytosol. Propanoyl-CoA:carbon-dioxide ligase (ADP-forming) (EC 6.4.1.3), encoded by (NZ_KI912532_1_1106029_1107603 or NZ_KI912532_1_789041_790645) and NZ_KI912532_1_1107628_1109628.
- H+-c0 + NADH-c0 + But-2-enoyl-[acyl-carrier protein]-c0 → NAD-c0 + Butyryl-ACP in the cytosol. Butyryl-[acyl-carrier protein]:malonyl-CoA C-acyltransferase(decarboxylating, oxoacyl- and enoyl-reducing) (EC 1.3.1.9), encoded by NZ_KI912532_1_1936474_1935722 or NZ_KI912532_1_2278586_2280244 or NZ_KI912532_1_2784610_2785392 or NZ_KI912532_1_3248902_3250452 or NZ_KI912532_1_615450_613840.
- H+-c0 + Butyryl-ACP + Malonyl-acyl-carrierprotein--c0 → CO2-c0 + 3-Oxohexanoyl-[acp]-c0 + ACP-c0 in the cytosol. butyryl-[acyl-carrier protein]:malonyl-[acyl-carrier-protein] C-acyltransferase (decarboxylating) (EC 2.3.1.179, 2.3.1.41), encoded by NZ_KI912532_1_2278586_2280244 or NZ_KI912532_1_2698540_2699496 or NZ_KI912532_1_2701574_2702806 or NZ_KI912532_1_3248902_3250452 or NZ_KI912532_1_615450_613840 or NZ_KI912532_1_937636_936392.
- NADP-c0 + D-3-Hydroxyhexanoyl-[acp]-c0 ⇌ H+-c0 + NADPH-c0 + 3-Oxohexanoyl-[acp]-c0 in the cytosol. (3R)-3-Hydroxyhexanoyl-[acyl-carrier-protein]:NADP+ oxidoreductase (EC 1.1.1.100), encoded by NZ_KI912532_1_1567951_1567211 or NZ_KI912532_1_2278586_2280244 or NZ_KI912532_1_2700445_2701182 or NZ_KI912532_1_3248902_3250452 or NZ_KI912532_1_615450_613840.
- H+-c0 + NADH-c0 + (2E)-Tetradecenoyl-[acp]-c0 → NAD-c0 + Myristoyl-ACP in the cytosol. Tetradecanoyl-[acyl-carrier protein]:malonyl-CoA C-acyltransferase(decarboxylating, oxoacyl- and enoyl-reducing) (EC 1.3.1.9), encoded by NZ_KI912532_1_1936474_1935722 or NZ_KI912532_1_2278586_2280244 or NZ_KI912532_1_2784610_2785392 or NZ_KI912532_1_3248902_3250452 or NZ_KI912532_1_615450_613840.
- H+-c0 + Myristoyl-ACP + Malonyl-acyl-carrierprotein--c0 → CO2-c0 + 3-oxohexadecanoyl-acp-c0 + ACP-c0 in the cytosol. Tetradecanoyl-[acyl-carrier protein]:malonyl-[acyl-carrier-protein] C-acyltransferase (decarboxylating) (EC 2.3.1.179, 2.3.1.41), encoded by NZ_KI912532_1_2278586_2280244 or NZ_KI912532_1_2698540_2699496 or NZ_KI912532_1_2701574_2702806 or NZ_KI912532_1_3248902_3250452 or NZ_KI912532_1_615450_613840 or NZ_KI912532_1_937636_936392.
- NADP-c0 + R-3-hydroxypalmitoyl-acyl-carrierprotein--c0 ⇌ H+-c0 + NADPH-c0 + 3-oxohexadecanoyl-acp-c0 in the cytosol. (3R)-3-Hydroxypalmitoyl-[acyl-carrier-protein]:NADP+ oxidoreductase (EC 1.1.1.100), encoded by NZ_KI912532_1_1567951_1567211 or NZ_KI912532_1_2278586_2280244 or NZ_KI912532_1_2700445_2701182 or NZ_KI912532_1_3248902_3250452 or NZ_KI912532_1_615450_613840.
- H+-c0 + NADH-c0 + (2E)-Dodecenoyl-[acp]-c0 → NAD-c0 + Dodecanoyl-ACP in the cytosol. Dodecanoyl-[acyl-carrier protein]:malonyl-CoA C-acyltransferase(decarboxylating, oxoacyl- and enoyl-reducing) (EC 1.3.1.9), encoded by NZ_KI912532_1_1936474_1935722 or NZ_KI912532_1_2278586_2280244 or NZ_KI912532_1_2784610_2785392 or NZ_KI912532_1_3248902_3250452 or NZ_KI912532_1_615450_613840.
- H+-c0 + Dodecanoyl-ACP + Malonyl-acyl-carrierprotein--c0 → CO2-c0 + 3-oxotetradecanoyl-acp-c0 + ACP-c0 in the cytosol. dodecanoyl-[acyl-carrier-protein]:malonyl-[acyl-carrier-protein] C-acyltransferase (decarboxylating) (EC 2.3.1.179, 2.3.1.41), encoded by NZ_KI912532_1_2278586_2280244 or NZ_KI912532_1_2698540_2699496 or NZ_KI912532_1_2701574_2702806 or NZ_KI912532_1_3248902_3250452 or NZ_KI912532_1_615450_613840 or NZ_KI912532_1_937636_936392.
- NADP-c0 + (R)-3-Hydroxytetradecanoyl-[acyl-carrier-protein]-c0 ⇌ H+-c0 + NADPH-c0 + 3-oxotetradecanoyl-acp-c0 in the cytosol. (3R)-3-Hydroxytetradecanoyl-[acyl-carrier-protein]:NADP+ oxidoreductase (EC 1.1.1.100), encoded by NZ_KI912532_1_1567951_1567211 or NZ_KI912532_1_2278586_2280244 or NZ_KI912532_1_2700445_2701182 or NZ_KI912532_1_3248902_3250452 or NZ_KI912532_1_615450_613840.
- H+-c0 + NADH-c0 + (2E)-Octenoyl-[acp]-c0 → NAD-c0 + Octanoyl-ACP in the cytosol. Octanoyl-[acyl-carrier protein]:malonyl-CoA C-acyltransferase(decarboxylating, oxoacyl- and enoyl-reducing) (EC 1.3.1.9), encoded by NZ_KI912532_1_1936474_1935722 or NZ_KI912532_1_2278586_2280244 or NZ_KI912532_1_2784610_2785392 or NZ_KI912532_1_3248902_3250452 or NZ_KI912532_1_615450_613840.
- H+-c0 + Octanoyl-ACP + Malonyl-acyl-carrierprotein--c0 → CO2-c0 + 3-oxodecanoyl-acp-c0 + ACP-c0 in the cytosol. Octanoyl-[acyl-carrier protein]:malonyl-[acyl-carrier-protein] C-acyltransferase (decarboxylating) (EC 2.3.1.179, 2.3.1.41), encoded by NZ_KI912532_1_2278586_2280244 or NZ_KI912532_1_2698540_2699496 or NZ_KI912532_1_2701574_2702806 or NZ_KI912532_1_3248902_3250452 or NZ_KI912532_1_615450_613840 or NZ_KI912532_1_937636_936392.
- H+-c0 + NADPH-c0 + 3-oxodecanoyl-acp-c0 → NADP-c0 + (R)-3-Hydroxydecanoyl-[acyl-carrier protein]-c0 in the cytosol. (3R)-3-Hydroxydecanoyl-[acyl-carrier-protein]:NADP+ oxidoreductase (EC 1.1.1.100), encoded by NZ_KI912532_1_1567951_1567211 or NZ_KI912532_1_2278586_2280244 or NZ_KI912532_1_2700445_2701182 or NZ_KI912532_1_3248902_3250452 or NZ_KI912532_1_615450_613840.
- (R)-3-Hydroxydecanoyl-[acyl-carrier protein]-c0 ⇌ H2O-c0 + (2E)-Decenoyl-[acp]-c0 in the cytosol. (3R)-3-Hydroxybutanoyl-[acyl-carrier-protein] hydro-lyase (EC 2.3.1.86), encoded by NZ_KI912532_1_2278586_2280244 or NZ_KI912532_1_2838980_2838549 or NZ_KI912532_1_3248902_3250452 or NZ_KI912532_1_615450_613840.
- D-3-Hydroxyhexanoyl-[acp]-c0 ⇌ H2O-c0 + (2E)-Hexenoyl-[acp]-c0 in the cytosol. (3R)-3-Hydroxybutanoyl-[acyl-carrier-protein] hydro-lyase (EC 2.3.1.86), encoded by NZ_KI912532_1_2278586_2280244 or NZ_KI912532_1_2838980_2838549 or NZ_KI912532_1_3248902_3250452 or NZ_KI912532_1_615450_613840.
- R-3-hydroxypalmitoyl-acyl-carrierprotein--c0 ⇌ H2O-c0 + (2E)-Hexadecenoyl-[acp]-c0 in the cytosol. (3R)-3-Hydroxypalmitoyl-[acyl-carrier-protein] hydro-lyase (EC 2.3.1.86), encoded by NZ_KI912532_1_2278586_2280244 or NZ_KI912532_1_2838980_2838549 or NZ_KI912532_1_3248902_3250452 or NZ_KI912532_1_615450_613840.
- (R)-3-Hydroxytetradecanoyl-[acyl-carrier-protein]-c0 ⇌ H2O-c0 + (2E)-Tetradecenoyl-[acp]-c0 in the cytosol. (3R)-3-Hydroxypalmitoyl-[acyl-carrier-protein] hydro-lyase (EC 2.3.1.86), encoded by NZ_KI912532_1_2278586_2280244 or NZ_KI912532_1_2838980_2838549 or NZ_KI912532_1_3248902_3250452 or NZ_KI912532_1_615450_613840.
- R-3-hydroxypalmitoyl-acyl-carrierprotein--c0 ⇌ H2O-c0 + 2-Hexadecenoyl-[acyl-carrier protein] in the cytosol. (3R)-3-Hydroxypalmitoyl-[acyl-carrier protein] hydro-lyase (EC 4.2.1.59, 4.2.1.58, 4.2.1.60, 4.2.1.61), encoded by NZ_KI912532_1_2838980_2838549.
- (R)-3-Hydroxyacyl-[acyl-carrier protein]-c0 ⇌ H2O-c0 + But-2-enoyl-[acyl-carrier protein]-c0 in the cytosol. 3-hydroxyacyl-[acyl-carrier-protein] dehydratase (n-C4:0) (EC 4.2.1.59, 4.2.1.58, 4.2.1.60, 4.2.1.61), encoded by NZ_KI912532_1_2838980_2838549.
- H+-c0 + NADH-c0 + (2E)-Hexadecenoyl-[acp]-c0 → NAD-c0 + hexadecanoyl-acp in the cytosol. Hexadecanoyl-[acyl-carrier protein]:malonyl-CoA C-acyltransferase(decarboxylating, oxoacyl- and enoyl-reducing) (EC 1.3.1.9), encoded by NZ_KI912532_1_1936474_1935722 or NZ_KI912532_1_2278586_2280244 or NZ_KI912532_1_2784610_2785392 or NZ_KI912532_1_3248902_3250452 or NZ_KI912532_1_615450_613840.
- H+-c0 + NADH-c0 + trans-3-cis-5-dodecenoyl-[acyl-carrier protein]-c0 ⇌ NAD-c0 + cis-dodec-5-enoyl-[acyl-carrier protein] in the cytosol. enoyl-[acyl-carrier-protein] reductase (NADH) (n-C12:1) (EC 1.3.1.9), encoded by NZ_KI912532_1_1936474_1935722 or NZ_KI912532_1_2784610_2785392.
- H+-c0 + Malonyl-acyl-carrierprotein--c0 + cis-dodec-5-enoyl-[acyl-carrier protein] → CO2-c0 + ACP-c0 + 3-oxo-cis-myristol-7-eoyl-[acyl-carrier protein]-c0 in the cytosol. 3-oxoacyl-[acyl-carrier-protein] synthase (n-C14:1) (EC 2.3.1.179, 2.3.1.41), encoded by NZ_KI912532_1_2701574_2702806 or NZ_KI912532_1_937636_936392.
- H+-c0 + NADPH-c0 + 3-oxo-cis-myristol-7-eoyl-[acyl-carrier protein]-c0 ⇌ NADP-c0 + (R)-3-hydroxy-cis-myristol-7-eoyl-[acyl-carrier protein]-c0 in the cytosol. 3-oxoacyl-[acyl-carrier-protein] reductase (n-C14:1) (EC 1.1.1.100), encoded by NZ_KI912532_1_1567951_1567211 or NZ_KI912532_1_2700445_2701182.
- (R)-3-hydroxy-cis-myristol-7-eoyl-[acyl-carrier protein]-c0 → H2O-c0 + trans-3-cis-7-myristoleoyl-[acyl-carrier protein]-c0 in the cytosol. 3-hydroxyacyl-[acyl-carrier-protein] dehydratase (n-C14:1) (EC 4.2.1.59, 4.2.1.58, 4.2.1.60, 4.2.1.61), encoded by NZ_KI912532_1_2838980_2838549.
- H+-c0 + NADH-c0 + trans-3-cis-7-myristoleoyl-[acyl-carrier protein]-c0 ⇌ NAD-c0 + Tetradecenoyl-ACP in the cytosol. enoyl-[acyl-carrier-protein] reductase (NADH) (n-C14:1) (EC 1.3.1.9), encoded by NZ_KI912532_1_1936474_1935722 or NZ_KI912532_1_2784610_2785392.
- H+-c0 + Malonyl-acyl-carrierprotein--c0 + Tetradecenoyl-ACP → CO2-c0 + ACP-c0 + 3-oxo-cis-palm-9-eoyl-[acyl-carrier protein]-c0 in the cytosol. 3-oxoacyl-[acyl-carrier-protein] synthase (n-C16:1) (EC 2.3.1.179, 2.3.1.41), encoded by NZ_KI912532_1_2701574_2702806 or NZ_KI912532_1_937636_936392.
- H+-c0 + NADPH-c0 + 3-oxo-cis-palm-9-eoyl-[acyl-carrier protein]-c0 ⇌ NADP-c0 + (R)-3-hydroxy-cis-palm-9-eoyl-[acyl-carrier protein]-c0 in the cytosol. 3-oxoacyl-[acyl-carrier-protein] reductase (n-C16:1) (EC 1.1.1.100), encoded by NZ_KI912532_1_1567951_1567211 or NZ_KI912532_1_2700445_2701182.
- (R)-3-hydroxy-cis-palm-9-eoyl-[acyl-carrier protein]-c0 → H2O-c0 + trans-3-cis-9-palmitoleoyl-[acyl-carrier protein]-c0 in the cytosol. 3-hydroxyacyl-[acyl-carrier-protein] dehydratase (n-C16:1) (EC 4.2.1.59, 4.2.1.58, 4.2.1.60, 4.2.1.61), encoded by NZ_KI912532_1_2838980_2838549.
- H+-c0 + NADH-c0 + trans-3-cis-9-palmitoleoyl-[acyl-carrier protein]-c0 ⇌ NAD-c0 + Hexadecenoyl-ACP in the cytosol. enoyl-[acyl-carrier-protein] reductase (NADH) (n-C16:1) (EC 1.3.1.9), encoded by NZ_KI912532_1_1936474_1935722 or NZ_KI912532_1_2784610_2785392.
- H+-c0 + Malonyl-acyl-carrierprotein--c0 + Hexadecenoyl-ACP → CO2-c0 + ACP-c0 + 3-oxo-cis-vacc-11-enoyl-[acyl-carrier protein]-c0 in the cytosol. 3-oxoacyl-[acyl-carrier-protein] synthase (n-C18:1) (EC 2.3.1.179, 2.3.1.41), encoded by NZ_KI912532_1_2701574_2702806 or NZ_KI912532_1_937636_936392.
- H+-c0 + NADPH-c0 + 3-oxo-cis-vacc-11-enoyl-[acyl-carrier protein]-c0 ⇌ NADP-c0 + (R)-3-hydroxy-cis-vacc-11-enoyl-[acyl-carrier protein]-c0 in the cytosol. 3-oxoacyl-[acyl-carrier-protein] reductase (n-C18:1) (EC 1.1.1.100), encoded by NZ_KI912532_1_1567951_1567211 or NZ_KI912532_1_2700445_2701182.
- (R)-3-hydroxy-cis-vacc-11-enoyl-[acyl-carrier protein]-c0 → H2O-c0 + trans-3-cis-11-vacceoyl-[acyl-carrier protein]-c0 in the cytosol. 3-hydroxyacyl-[acyl-carrier-protein] dehydratase (n-C18:1) (EC 4.2.1.59, 4.2.1.58, 4.2.1.60, 4.2.1.61), encoded by NZ_KI912532_1_2838980_2838549.
- H+-c0 + NADH-c0 + trans-3-cis-11-vacceoyl-[acyl-carrier protein]-c0 ⇌ NAD-c0 + Octadecenoyl-ACP in the cytosol. enoyl-[acyl-carrier-protein] reductase (NADH) (n-C18:1) (EC 1.3.1.9), encoded by NZ_KI912532_1_1936474_1935722 or NZ_KI912532_1_2784610_2785392.
- NADP-c0 + (R)-3-Hydroxybutanoyl-[acyl-carrier protein]-c0 ⇌ H+-c0 + NADPH-c0 + Acetoacetyl-ACP-c0 in the cytosol. (3R)-3-Hydroxybutanoyl-[acyl-carrier protein]:NADP+ oxidoreductase (EC 1.1.1.100), encoded by NZ_KI912532_1_1567951_1567211 or NZ_KI912532_1_2278586_2280244 or NZ_KI912532_1_2700445_2701182 or NZ_KI912532_1_3248902_3250452 or NZ_KI912532_1_615450_613840.
- H+-c0 + NADH-c0 + (2E)-Hexenoyl-[acp]-c0 → NAD-c0 + Hexanoyl-ACP in the cytosol. Hexanoyl-[acyl-carrier protein]:malonyl-CoA C-acyltransferase(decarboxylating, oxoacyl- and enoyl-reducing) (EC 1.3.1.9), encoded by NZ_KI912532_1_1936474_1935722 or NZ_KI912532_1_2278586_2280244 or NZ_KI912532_1_2784610_2785392 or NZ_KI912532_1_3248902_3250452 or NZ_KI912532_1_615450_613840.
- H+-c0 + Hexanoyl-ACP + Malonyl-acyl-carrierprotein--c0 → CO2-c0 + 3-oxooctanoyl-acp-c0 + ACP-c0 in the cytosol. hexanoyl-[acyl-carrier protein]:malonyl-[acyl-carrier-protein] C-acyltransferase (decarboxylating) (EC 2.3.1.179, 2.3.1.41), encoded by NZ_KI912532_1_2278586_2280244 or NZ_KI912532_1_2698540_2699496 or NZ_KI912532_1_2701574_2702806 or NZ_KI912532_1_3248902_3250452 or NZ_KI912532_1_615450_613840 or NZ_KI912532_1_937636_936392.
- NADP-c0 + (R)-3-Hydroxyoctanoyl-[acyl-carrier protein]-c0 ⇌ H+-c0 + NADPH-c0 + 3-oxooctanoyl-acp-c0 in the cytosol. (3R)-3-Hydroxyoctanoyl-[acyl-carrier-protein]:NADP+ oxidoreductase (EC 1.1.1.100), encoded by NZ_KI912532_1_1567951_1567211 or NZ_KI912532_1_2278586_2280244 or NZ_KI912532_1_2700445_2701182 or NZ_KI912532_1_3248902_3250452 or NZ_KI912532_1_615450_613840.
- H+-c0 + NADH-c0 + (2E)-Decenoyl-[acp]-c0 → NAD-c0 + Decanoyl-ACP in the cytosol. Decanoyl-[acyl-carrier protein]:malonyl-CoA C-acyltransferase(decarboxylating, oxoacyl- and enoyl-reducing) (EC 1.3.1.9), encoded by NZ_KI912532_1_1936474_1935722 or NZ_KI912532_1_2278586_2280244 or NZ_KI912532_1_2784610_2785392 or NZ_KI912532_1_3248902_3250452 or NZ_KI912532_1_615450_613840.
- H+-c0 + Decanoyl-ACP + Malonyl-acyl-carrierprotein--c0 → CO2-c0 + 3-oxododecanoyl-acp-c0 + ACP-c0 in the cytosol. Decanoyl-[acyl-carrier protein]:malonyl-[acyl-carrier-protein] C-acyltransferase (decarboxylating) (EC 2.3.1.179, 2.3.1.41), encoded by NZ_KI912532_1_2278586_2280244 or NZ_KI912532_1_2698540_2699496 or NZ_KI912532_1_2701574_2702806 or NZ_KI912532_1_3248902_3250452 or NZ_KI912532_1_615450_613840 or NZ_KI912532_1_937636_936392.
- NADP-c0 + D-3-Hydroxydodecanoyl-[acp]-c0 ⇌ H+-c0 + NADPH-c0 + 3-oxododecanoyl-acp-c0 in the cytosol. (3R)-3-Hydroxydodecanoyl-[acyl-carrier-protein]:NADP+ oxidoreductase (EC 1.1.1.100), encoded by NZ_KI912532_1_1567951_1567211 or NZ_KI912532_1_2278586_2280244 or NZ_KI912532_1_2700445_2701182 or NZ_KI912532_1_3248902_3250452 or NZ_KI912532_1_615450_613840.
- H+-c0 + Malonyl-acyl-carrierprotein--c0 + Acetyl-ACP-c0 → CO2-c0 + Acetoacetyl-ACP-c0 + ACP-c0 in the cytosol. Acyl-[acyl-carrier-protein]:malonyl-[acyl-carrier-protein] C-acyltransferase (decarboxylating) (EC 2.3.1.179, 2.3.1.41), encoded by NZ_KI912532_1_2278586_2280244 or NZ_KI912532_1_2698540_2699496 or NZ_KI912532_1_2701574_2702806 or NZ_KI912532_1_3248902_3250452 or NZ_KI912532_1_615450_613840 or NZ_KI912532_1_937636_936392.
- Acetyl-CoA-c0 + ACP-c0 ⇌ CoA-c0 + Acetyl-ACP-c0 in the cytosol. acetyl-CoA:[acyl-carrier-protein] S-acetyltransferase (EC 2.3.1.180), encoded by NZ_KI912532_1_2278586_2280244 or NZ_KI912532_1_2698540_2699496 or NZ_KI912532_1_3248902_3250452 or NZ_KI912532_1_615450_613840.
- Malonyl-CoA-c0 + ACP-c0 → CoA-c0 + Malonyl-acyl-carrierprotein--c0 in the cytosol. Malonyl-CoA:[acyl-carrier-protein] S-malonyltransferase (EC 2.3.1.39), encoded by NZ_KI912532_1_2278586_2280244 or NZ_KI912532_1_2699523_2700380 or NZ_KI912532_1_3248902_3250452 or NZ_KI912532_1_615450_613840.
- H+-c0 + Malonyl-acyl-carrierprotein--c0 + cis-dec-3-enoyl-[acyl-carrier protein] → CO2-c0 + ACP-c0 + 3-oxo-cis-dodec-5-enoyl-[acyl-carrier protein]-c0 in the cytosol. 3-oxoacyl-[acyl-carrier-protein] synthase (n-C12:1) (EC 2.3.1.179, 2.3.1.41), encoded by NZ_KI912532_1_2701574_2702806 or NZ_KI912532_1_937636_936392.
- H+-c0 + NADPH-c0 + 3-oxo-cis-dodec-5-enoyl-[acyl-carrier protein]-c0 ⇌ NADP-c0 + (R)-3-hydroxy-cis-dodec-5-enoyl-[acyl-carrier protein]-c0 in the cytosol. 3-oxoacyl-[acyl-carrier-protein] reductase (n-C12:1) (EC 1.1.1.100), encoded by NZ_KI912532_1_1567951_1567211 or NZ_KI912532_1_2700445_2701182.
- (R)-3-hydroxy-cis-dodec-5-enoyl-[acyl-carrier protein]-c0 → H2O-c0 + trans-3-cis-5-dodecenoyl-[acyl-carrier protein]-c0 in the cytosol. 3-hydroxyacyl-[acyl-carrier-protein] dehydratase (n-C12:1) (EC 4.2.1.59, 4.2.1.58, 4.2.1.60, 4.2.1.61), encoded by NZ_KI912532_1_2838980_2838549.
- H+-c0 + NADPH-c0 + 3-Oxooctadecanoyl-[acyl-carrier protein]-c0 ⇌ NADP-c0 + R-3-Hydroxyoctadecanoyl-acyl-carrierprotein--c0 in the cytosol. 3-oxoacyl-[acyl-carrier-protein] reductase (n-C18:0) (EC 1.1.1.100), encoded by NZ_KI912532_1_1567951_1567211 or NZ_KI912532_1_2700445_2701182.
- R-3-Hydroxyoctadecanoyl-acyl-carrierprotein--c0 → H2O-c0 + trans-octadec-2-enoyl-[acyl-carrier protein] in the cytosol. 3-hydroxyacyl-[acyl-carrier-protein] dehydratase (n-C18:0) (EC 4.2.1.59, 4.2.1.58, 4.2.1.60, 4.2.1.61), encoded by NZ_KI912532_1_2838980_2838549.
- H+-c0 + Malonyl-acyl-carrierprotein--c0 + Palmitoyl-ACP → CO2-c0 + ACP-c0 + 3-Oxooctadecanoyl-[acyl-carrier protein]-c0 in the cytosol. 3-oxoacyl-[acyl-carrier-protein] synthase (n-C18:0) (EC 2.3.1.179, 2.3.1.41), encoded by NZ_KI912532_1_2701574_2702806 or NZ_KI912532_1_937636_936392.
- 12 H+-c0 + 8 NADPH-c0 + 4 Malonyl-acyl-carrierprotein--c0 + Iso-C6:0 ACP → 4 H2O-c0 + 4 CO2-c0 + 8 NADP-c0 + 4 ACP-c0 + Iso-C14:0 ACP in the cytosol. b-ketoacyl synthetase (Iso-C14:0) (EC 2.3.1.179, 2.3.1.41), encoded by NZ_KI912532_1_2701574_2702806 or NZ_KI912532_1_937636_936392.
- 12 H+-c0 + 8 NADPH-c0 + 4 Malonyl-acyl-carrierprotein--c0 + Iso-C7:0 ACP → 4 H2O-c0 + 4 CO2-c0 + 8 NADP-c0 + 4 ACP-c0 + iso-C15:0 ACP in the cytosol. b-ketoacyl synthetase (Iso-C15:0) (EC 2.3.1.179, 2.3.1.41), encoded by NZ_KI912532_1_2701574_2702806 or NZ_KI912532_1_937636_936392.
- 15 H+-c0 + 10 NADPH-c0 + 5 Malonyl-acyl-carrierprotein--c0 + Fatty Acid (n-C5:0 ACP) → 5 H2O-c0 + 5 CO2-c0 + 10 NADP-c0 + 5 ACP-c0 + pentadecanoyl-ACP (n-C15:0ACP) in the cytosol. b-ketoacyl synthetase (C15:0) (EC 2.3.1.179, 2.3.1.41), encoded by NZ_KI912532_1_2701574_2702806 or NZ_KI912532_1_937636_936392.
- 15 H+-c0 + 10 NADPH-c0 + 5 Malonyl-acyl-carrierprotein--c0 + Iso-C6:0 ACP → 5 H2O-c0 + 5 CO2-c0 + 10 NADP-c0 + 5 ACP-c0 + Iso-C16:0 ACP in the cytosol. b-ketoacyl synthetase (Iso-C16:0) (EC 2.3.1.179, 2.3.1.41), encoded by NZ_KI912532_1_2701574_2702806 or NZ_KI912532_1_937636_936392.
- 18 H+-c0 + 12 NADPH-c0 + 6 Malonyl-acyl-carrierprotein--c0 + Fatty Acid (n-C5:0 ACP) → 6 H2O-c0 + 6 CO2-c0 + 12 NADP-c0 + 6 ACP-c0 + heptadecanoyl-ACP (n-C17:0ACP) in the cytosol. b-ketoacyl synthetase (C17:0) (EC 2.3.1.179, 2.3.1.41), encoded by NZ_KI912532_1_2701574_2702806 or NZ_KI912532_1_937636_936392.
- H+-c0 + Malonyl-acyl-carrierprotein--c0 → CO2-c0 + Acetyl-ACP-c0 in the cytosol. MALONYL-ACPDECARBOX-RXN (EC 2.3.1.179, 2.3.1.41), encoded by NZ_KI912532_1_2701574_2702806 or NZ_KI912532_1_937636_936392.
- H+-c0 + NADH-c0 + trans-2,3-Dehydroacyl-[acyl-carrier protein] → NAD-c0 + Acyl-[acyl-carrier protein] in the cytosol. acyl-[acyl-carrier-protein]:NAD+ oxidoreductase (EC 1.3.1.9), encoded by NZ_KI912532_1_1936474_1935722 or NZ_KI912532_1_2784610_2785392.
- H+-c0 + NADH-c0 + (2E)-Octadecenoyl-[acp]-c0 → NAD-c0 + Stearoyl-[acyl-carrier protein] in the cytosol. rxn07579 (EC 1.3.1.9), encoded by NZ_KI912532_1_1936474_1935722 or NZ_KI912532_1_2784610_2785392.
- H+-c0 + NADH-c0 + (2E)-Hexadecenoyl-[acp]-c0 → NAD-c0 + Palmitoyl-ACP in the cytosol. trans hexadecenoyl-[acp] reductase (EC 1.3.1.9), encoded by NZ_KI912532_1_1936474_1935722 or NZ_KI912532_1_2784610_2785392. Closed in the default model.
- 4 H+-c0 + ATP-c0 + H2CO3-c0 + Butyryl-CoA-c0 → Phosphate-c0 + ADP-c0 + Ethylmalonyl-CoA in the cytosol. butanoyl-CoA:carbon-dioxide ligase (ADP-forming) (EC 6.4.1.3), encoded by (NZ_KI912532_1_1106029_1107603 or NZ_KI912532_1_789041_790645) and NZ_KI912532_1_1107628_1109628.
- (R)-3-Hydroxybutanoyl-[acyl-carrier protein]-c0 → H2O-c0 + But-2-enoyl-[acyl-carrier protein]-c0 in the cytosol. (3R)-3-Hydroxybutanoyl-[acyl-carrier-protein] hydro-lyase (EC 4.2.1.59, 4.2.1.58, 4.2.1.60, 4.2.1.61), encoded by NZ_KI912532_1_2838980_2838549.
- (R)-3-Hydroxyoctanoyl-[acyl-carrier protein]-c0 → H2O-c0 + (2E)-Octenoyl-[acp]-c0 in the cytosol. (3R)-3-Hydroxybutanoyl-[acyl-carrier-protein] hydro-lyase (EC 2.3.1.86), encoded by NZ_KI912532_1_2278586_2280244 or NZ_KI912532_1_2838980_2838549 or NZ_KI912532_1_3248902_3250452 or NZ_KI912532_1_615450_613840.

Genes: NZ_KI912532_1_1106029_1107603, NZ_KI912532_1_789041_790645, NZ_KI912532_1_1107628_1109628, NZ_KI912532_1_1936474_1935722, NZ_KI912532_1_2278586_2280244, NZ_KI912532_1_2784610_2785392, NZ_KI912532_1_3248902_3250452, NZ_KI912532_1_615450_613840, NZ_KI912532_1_2838980_2838549, NZ_KI912532_1_1567951_1567211, NZ_KI912532_1_2700445_2701182, NZ_KI912532_1_2698540_2699496, NZ_KI912532_1_2701574_2702806, NZ_KI912532_1_937636_936392, NZ_KI912532_1_2699523_2700380